Lysine degradation in Fusobacterium nucleatum subsp. nucleatum ATCC 25586
Subsystem of KBase model GCF_000007325.1, a genome-scale metabolic model of Fusobacterium nucleatum subsp. nucleatum ATCC 25586. It holds 6 reactions and 9 genes.
The model file names no subsystems; reactions are grouped by the subsystem or pathway that their identifiers have in BiGG, VMH, KEGG or MetaCyc, so a group may be only a fragment of its pathway.

reaction | equation | compartment | EC | gene rule | PMID
rxn00322_c0: L-lysine carboxy-lyase (cadaverine-forming) | L-Lysine + H+ -> CO2 + Cadaverine | cytosol | 4.1.1.18 | FN0501 | -
rxn02916_c0: 6-Amino-2-oxohexanoate cyclation | 2-Oxo-6-aminocaproate -> H2O + H+ + delta1-Piperideine-2-carboxylate | cytosol | - | - | -
rxn00321_c0: L-Lysine 2,3-aminomutase | L-Lysine <-> L-beta-Lysine | cytosol | 5.4.3.2 | FN1866 | -
rxn02344_c0: (3S)-3,6-Diaminohexanoate 5,6-aminomutase | L-beta-Lysine <-> (3S,5S)-3,5-Diaminocaproate | cytosol | 5.4.3.3 | FN1862 or FN1863 | -
rxn00868_c0: Butanoyl-CoA:(acceptor) 2,3-oxidoreductase | NADH + H+ + Crotonyl-CoA -> NAD + Butyryl-CoA | cytosol | 1.3.1.44, 1.3.8.1 | FN0783 and FN1424 and FN1535 | -
rxn00994_c0: Butanoyl-CoA:acetoacetate CoA-transferase | Butyryl-CoA + Acetoacetate <-> Butyrate + Acetoacetyl-CoA | cytosol | 2.8.3.9 | FN1857 or FN1856 | -